273121.8 (emmamglass/PATHGENN): Valine, leucine and isoleucine degradation
Organism: Wolinella succinogenes DSM 1740
8 reactions and 3 genes.
The model file names no subsystems; reactions are grouped by the subsystem or pathway that their identifiers have in BiGG, VMH, KEGG or MetaCyc, so a group may be only a fragment of its pathway.
Identifiers like wsu:WS1829 are KEGG genes, often of other species, which seem to stand in for this genome's matching genes.

reaction | equation | compartment | EC | gene rule | PMID
rxn27956_c: Isovaleryl-Coa Dehydrogenase | Isovaleryl-CoA + FAD <-> Dimethylacryloyl-CoA + FADH2 | cytosol | 1.3.8.4, 1.3.99.10, 1.3.99.3 | wsu:WS1829 | -
rxn38055_c: Valine Transaminase | L-Valine + 2-Oxoglutarate <-> L-Glutamate + 3-Methyl-2-oxobutanoate | cytosol | 2.6.1.42, 2.6.1.6 | wsu:WS0092 | -
rxn38053_c: Isoleucine Transaminase | L-Isoleucine + 2-Oxoglutarate <-> 3MOP + L-Glutamate | cytosol | 2.6.1.42 | wsu:WS0092 | -
rxn38054_c: BRANCHED-CHAINAMINOTRANSFERLEU-RXN | L-Leucine + 2-Oxoglutarate <-> 4MOP + L-Glutamate | cytosol | 2.6.1.42, 2.6.1.6, 2.6.1.67 | wsu:WS0092 | -
rxn35554_c: 3-methyl-2-oxobutanoate dehydrogenase, 4-Methyl-2-oxopentanoate transforming | TPP + H+ + 4MOP <-> 3-Methyl-1-hydroxybutyl-TPP + CO2 | cytosol | 1.2.4.4 | vbs:EGM51_15505 | -
rxn35553_c: 3-methyl-2-oxobutanoate dehydrogenase, 3-Methyl-2-oxopentanoate transforming | TPP + H+ + 3MOP <-> 2-Methyl-1-hydroxybutyl-TPP + CO2 | cytosol | 1.2.4.4 | vbs:EGM51_15505 | -
rxn35549_c: 3-methyl-2-oxobutanoate dehydrogenase | TPP + H+ + 3-Methyl-2-oxobutanoate <-> CO2 + 2-Methyl-1-hydroxypropyl-TPP | cytosol | 1.2.4.4 | vbs:EGM51_15505 | -
rxn35551_c: 3-methyl-2-oxobutanoate dehydrogenase, 2-Methyl-1-hydroxypropyl-ThPP transforming | 2-Methyl-1-hydroxypropyl-TPP + Lipoamide <-> TPP + S-(2-Methylpropionyl)-dihydrolipoamide | cytosol | 1.2.4.4 | vbs:EGM51_15505 | -